A KEGG organism pathway
Organism: Corynebacterium diphtheriae VA01 (Prokaryotes > Bacteria > Actinomycetota > Corynebacterium)
Projected from a reference pathway through KEGG orthologs, so not all of it need apply to this organism.
Only part of this genome's gene assignments is listed here.

## Reaction sequence 1 (genes listed for only part of it)
(1) Chorismate <=> Isochorismate (R01717, EC 5.4.4.2). Catalysed by isochorismate synthase: menF (CDVA01_0987).
(2) Isochorismate => 2-Succinyl-5-enolpyruvyl-6-hydroxy-3-cyclohexene-1-carboxylate. Isochorismate + 2-Oxoglutarate <=> 2-Succinyl-5-enolpyruvyl-6-hydroxy-3-cyclohexene-1-carboxylate + CO2 (R08165, EC 2.2.1.9). Catalysed by 2-succinyl-5-enolpyruvyl-6-hydroxy-3-cyclohexene-1-carboxylate synthase: menD (CDVA01_0316).
(3) 2-Succinyl-5-enolpyruvyl-6-hydroxy-3-cyclohexene-1-carboxylate => (1R,6R)-6-Hydroxy-2-succinylcyclohexa-2,4-diene-1-carboxylate. Reaction R08166.
(4) (1R,6R)-6-Hydroxy-2-succinylcyclohexa-2,4-diene-1-carboxylate => 2-Succinylbenzoate. 2-Succinylbenzoate + H2O <=> (1R,6R)-6-Hydroxy-2-succinylcyclohexa-2,4-diene-1-carboxylate (R04031, EC 4.2.1.113). Catalysed by o-succinylbenzoate synthase: menC (CDVA01_0315).
(5) 2-Succinylbenzoate => 2-Succinylbenzoyl-CoA. ATP + 2-Succinylbenzoate + CoA <=> AMP + Diphosphate + 2-Succinylbenzoyl-CoA (R04030, EC 6.2.1.26). Catalysed by o-succinylbenzoate---CoA ligase: menE (CDVA01_0313).
(6) 2-Succinylbenzoyl-CoA <=> 1,4-Dihydroxy-2-naphthoyl-CoA. 2-Succinylbenzoyl-CoA <=> 1,4-Dihydroxy-2-naphthoyl-CoA + H2O (R07263, EC 4.1.3.36). Catalysed by naphthoate synthase: menB (CDVA01_0314).
(7) 1,4-Dihydroxy-2-naphthoyl-CoA => 1,4-Dihydroxy-2-naphthoate. 1,4-Dihydroxy-2-naphthoyl-CoA + H2O <=> 1,4-Dihydroxy-2-naphthoate + CoA (R07262, EC 3.1.2.28). Catalysed by 1,4-dihydroxy-2-naphthoyl-CoA hydrolase: CDVA01_1084.
(8) 1,4-Dihydroxy-2-naphthoate + all-trans-Polyprenyl diphosphate => Demethylmenaquinol. all-trans-Polyprenyl diphosphate + 1,4-Dihydroxy-2-naphthoate <=> Demethylmenaquinol + Diphosphate + CO2 (R10757, EC 2.5.1.74). Catalysed by 1,4-dihydroxy-2-naphthoate polyprenyltransferase: menA (CDVA01_0311).
(9) Demethylmenaquinol => Menaquinol. Demethylmenaquinol + S-Adenosyl-L-methionine <=> Menaquinol + S-Adenosyl-L-homocysteine (R09736, EC 2.1.1.163). Catalysed by demethylmenaquinone methyltransferase / 2-methoxy-6-polyprenyl-1,4-benzoquinol methylase: ubiE (CDVA01_0319).

## Further reactions
- 2-Methoxy-6-all-trans-polyprenyl-1,4-benzoquinol => 5-Methoxy-2-methyl-3-(all-trans-polyprenyl)benzene-1,4-diol. S-Adenosyl-L-methionine + 2-Methoxy-6-all-trans-polyprenyl-1,4-benzoquinol <=> S-Adenosyl-L-homocysteine + 5-Methoxy-2-methyl-3-(all-trans-polyprenyl)benzene-1,4-diol (R09737, EC 2.1.1.201). Catalysed by demethylmenaquinone methyltransferase / 2-methoxy-6-polyprenyl-1,4-benzoquinol methylase: ubiE.
- 2-Polyprenyl-6-methoxy-1,4-benzoquinone + S-Adenosyl-L-methionine <=> 2-Polyprenyl-3-methyl-6-methoxy-1,4-benzoquinone + S-Adenosyl-L-homocysteine (R08774). Catalysed by demethylmenaquinone methyltransferase / 2-methoxy-6-polyprenyl-1,4-benzoquinol methylase: ubiE.

This pathway is Ubiquinone and other terpenoid-quinone biosynthesis - Corynebacterium diphtheriae VA01.
KEGG pathway cdv00130
Class: Metabolism > Metabolism of cofactors and vitamins
